Purine metabolism in Staphylococcus pettenkoferi
Subsystem of 170573.5 (emmamglass/ProbioticsAndWomensHealth), a genome-scale metabolic model of Staphylococcus pettenkoferi. It holds 81 reactions and 72 genes.
The model file names no subsystems; reactions are grouped by the subsystem or pathway that their identifiers have in BiGG, VMH, KEGG or MetaCyc, so a group may be only a fragment of its pathway.
Gene identifiers with a prefix, such as rst:ATY39_11355, appear to be sequence matches in KEGG and can belong to other species.

- Urate + NADH + O2 + H+ => 5-Hydroxyisourate + H2O + NAD in the cytosol. Urate,Nadh:Oxygen Oxidoreductase (5-Hydroxyisourate Forming) (EC 1.14.13.113), encoded by rst:ATY39_11355 or kgy:EHF36_08190 or kbs:EPA93_21220.
- ADPribose + H2O => ribose-5-phosphate + AMP + 2 H+ in the cytosol. Adp-Ribose Pyrophosphatase (EC 3.6.1.-, 3.6.1.13, 3.6.1.21), encoded by spet:CEP67_02005.
- H2O + ATP => ADP + Phosphate + H+ in the cytosol. 3.6.4.9-RXN (EC 3.6.1.15, 3.6.1.3, 3.6.1.5), encoded by aaxa:NCTC10138_00241 or spet:CEP67_06725 or cug:C1N91_03625 or phar:NCTC13077_00022.
- APS + ATP <=> 3-phosphoadenylylsulfate + ADP + H+ in the cytosol. Adenylylsulfate Kinase (EC 2.7.1.25), encoded by spet:CEP67_07485 or bja:bll1475 or gur:Gura_3828 or pmob:HG718_01310 or ahu:A6A40_03165 or fer:FNB15_04195.
- ATP => cAMP + PPi + H+ in the cytosol. Adenylate Cyclase, Nucleus (EC 4.6.1.1), encoded by lfs:HFV01_24045 or sok:D0B54_20820 or mic:Mic7113_3606 or fre:Franean1_6440 or aba:Acid345_2395 or ter:Tery_3412.
- H2O + cAMP => AMP + H+ in the cytosol. Adenosine 3',5'-Phosphate 5'-Nucleotidohydrolase, Nucleus (EC 3.1.4.17, 3.1.4.53), encoded by ccoh:SAMEA4530647_0482 or gms:SOIL9_12390.
- GTP => cGMP + PPi + H+ in the cytosol. Guanylate Cyclase, Nucleus (EC 4.6.1.1, 4.6.1.2), encoded by lfs:HFV01_24045 or sok:D0B54_20820 or mic:Mic7113_3606 or fre:Franean1_6440 or aba:Acid345_2395 or ter:Tery_3412.
- ATP + AMP + H+ <=> 2 ADP in the cytosol. Adenylokinase (EC 2.7.4.3), encoded by spet:CEP67_05055.
- GDP + trdrd <=> H2O + dGDP + trdox in the cytosol. 2'-Deoxyguanosine 5'-diphosphate:oxidized-thioredoxin (EC 1.17.4.1), encoded by spet:CEP67_10620 or pzi:CWO85_01355 or spet:CEP67_10615.
- Phosphoenolpyruvate + H+ + dGDP <=> Pyruvate + dGTP in the cytosol. dATP:pyruvate O2-phosphotransferase (EC 2.7.1.40), encoded by spet:CEP67_02945.
- GDP + Phosphoenolpyruvate + H+ <=> Pyruvate + GTP in the cytosol. GTP:pyruvate 2-O-phosphotransferase (EC 2.7.1.40), encoded by spet:CEP67_02945.
- Phosphoenolpyruvate + H+ + dADP <=> Pyruvate + dATP in the cytosol. dATP:pyruvate 2-O-phosphotransferase (EC 2.7.1.40), encoded by spet:CEP67_02945.
- ATP + dADP <=> ADP + dATP in the cytosol. Dadp Phosphotransferase (EC 2.7.4.6), encoded by spet:CEP67_01885.
- ATP + dGDP <=> ADP + dGTP in the cytosol. Dgdp Phosphotransferase (EC 2.7.4.6), encoded by spet:CEP67_01885.
- H2O + dGTP => PPi + 2 H+ + dGMP in the cytosol. 2'-Deoxyguanosine 5'-triphosphate diphosphohydrolase (EC 3.6.1.-, 3.6.1.19), encoded by ntr:B0W44_04475 or spet:CEP67_00555.
- dGMP + ATP + H+ <=> ADP + dGDP in the cytosol. Dgmp Phosphotransferase (EC 2.7.4.12, 2.7.4.8), encoded by spet:CEP67_00730.
- H2O + dGMP => Deoxyguanosine + Phosphate in the cytosol. 2'-Deoxyguanosine 5'-monophosphate phosphohydrolase (EC 3.1.3.5), encoded by bpus:UP12_04735 or run:DR864_02060 or sff:FOB90_10370 or bih:BIP78_1623 or nmk:CHR53_23625.
- H2O + dGTP <=> Deoxyguanosine + H+ + Triphosphate in the cytosol. dGTP triphosphohydrolase (EC 3.1.5.1), encoded by gak:X907_1256.
- ATP + Deoxyguanosine <=> ADP + H+ + dGMP in the cytosol. ATP:deoxyguanosine 5'-phosphotransferase (EC 2.7.1.113), encoded by spet:CEP67_09825.
- ADP + trdrd <=> H2O + dADP + trdox in the cytosol. 2'-Deoxyadenosine 5'-diphosphate:oxidized-thioredoxin (EC 1.17.4.1), encoded by spet:CEP67_10620 or pzi:CWO85_01355 or spet:CEP67_10615.
- dAMP + ATP + H+ <=> dADP + ADP in the cytosol. Atp:Damp Phosphotransferase (EC 2.7.4.11, 2.7.4.3), encoded by spet:CEP67_05055.
- ATP + IDP <=> ADP + ITP in the cytosol. ATP:IDP phosphotransferase (EC 2.7.4.6), encoded by spet:CEP67_01885.
- H2O + ITP => PPi + 2 H+ + IMP in the cytosol. Inosine 5'-triphosphate pyrophosphohydrolase (EC 3.6.1.-, 3.6.1.19, 3.6.1.8), encoded by cug:C1N91_03625 or ntr:B0W44_04475 or spet:CEP67_00555.
- GTP + L-Aspartate + IMP => Adenylosuccinate + Phosphate + GDP + 2 H+ in the cytosol. ADENYLOSUCCINATE-SYNTHASE-RXN (EC 6.3.4.4), encoded by spet:CEP67_08560.
- Adenylosuccinate <=> AMP + Fumarate in the cytosol. 6-N-(1,2-dicarboxyethyl)AMP AMP-lyase (EC 4.3.2.2), encoded by spet:CEP67_03980.
- SAICAR <=> AICAR + Fumarate in the cytosol. 6-N-(1,2-Dicarboxyethyl)Amp Amp-Lyase (EC 4.3.2.2), encoded by spet:CEP67_03980.
- 10-Formyltetrahydrofolate + AICAR <=> FAICAR + Tetrahydrofolate in the cytosol. 10-Formyltetrahydrofolate:5'-phosphoribosyl-5-amino-4- (EC 2.1.2.3), encoded by spet:CEP67_00200.
- 10-Formyltetrahydrofolate + GAR <=> H+ + Tetrahydrofolate + N-Formyl-GAR in the cytosol. Phosphoribosylglycinamide Formyltransferase (EC 2.1.2.2), encoded by spet:CEP67_00195.
- H2O + ATP + L-Glutamine + N-Formyl-GAR => ADP + Phosphate + L-Glutamate + H+ + 5'-Phosphoribosylformylglycinamidine in the cytosol. Phosphoribosylformylglycinamidine Synthase (EC 6.3.5.3), encoded by taci:TDSAC_1210.
- 5'-Phosphoribosylformylglycinamidine + ATP <=> ADP + Phosphate + H+ + AIR in the cytosol. Phosphoribosylformylglycinamidine Cyclo-Ligase (EC 6.3.3.1), encoded by kbs:EPA93_31380 or clt:CM240_2724 or spet:CEP67_00190.
- AIR + ATP + H2CO3 => 5-phosphoribosyl-5-carboxyaminoimidazole + ADP + Phosphate + 2 H+ in the cytosol. 5-Amino-1-(5-Phospho-D-Ribosyl)Imidazole:Carbon-Dioxide Ligase (Adp-Forming) (EC 6.3.4.18), encoded by spet:CEP67_00160.
- FAICAR => H2O + IMP in the cytosol. IMP 1,2-hydrolase (decyclizing) (EC 2.1.2.3, 3.5.4.10), encoded by spet:CEP67_00200.
- H2O + IMP <=> Phosphate + Inosine in the cytosol. 5'-AMP nucleotidase (EC 3.1.3.5, 3.1.3.99), encoded by bpus:UP12_04735 or run:DR864_02060 or sff:FOB90_10370 or bih:BIP78_1623 or nmk:CHR53_23625.
- Inosine + H2O <=> HYXN + beta-D-Ribofuranose in the cytosol. Inosinase (EC 3.2.2.1, 3.2.2.2), encoded by ppe:PEPE_0161 or spet:CEP67_07110.
- PRPP + HYXN => PPi + H+ + IMP in the cytosol. Hypoxanthine Phosphoribosyltransferase (EC 2.4.2.8), encoded by spet:CEP67_09310.
- H2O + NAD + IMP <=> NADH + H+ + XMP in the cytosol. IMP dehydrogenase (EC 1.1.1.205), encoded by prd:F7984_00070 or spet:CEP67_08915.
- ATP + NH3 + XMP => PPi + AMP + 3 H+ + GMP in the cytosol. Gmp Synthetase (EC 6.3.4.1, 6.3.5.2), encoded by lsz:JCM16776_0247 or spet:CEP67_08920.
- GMP + NADPH + 2 H+ => IMP + NADP + NH3 in the cytosol. Inosine-5'-Phosphate:Nadp+ Oxidoreductase (Aminating) (EC 1.6.6.8, 1.7.1.7), encoded by spet:CEP67_11255.
- ATP + H+ + GMP <=> ADP + GDP in the cytosol. Guanylate Kinase (EC 2.7.4.8), encoded by spet:CEP67_00730.
- H2O + GMP <=> Phosphate + Guanosine in the cytosol. 5'-AMP nucleotidase (EC 3.1.3.5), encoded by bpus:UP12_04735 or run:DR864_02060 or sff:FOB90_10370 or bih:BIP78_1623 or nmk:CHR53_23625.
- Guanosine + H2O <=> Guanine + beta-D-Ribofuranose in the cytosol. Guanosine ribohydrolase (EC 3.2.2.1), encoded by ppe:PEPE_0161 or spet:CEP67_07110.
- PRPP + Guanine => PPi + H+ + GMP in the cytosol. Diphosphate 5-Phospho-Alpha-D-Ribosyltransferase (EC 2.4.2.22, 2.4.2.7, 2.4.2.8), encoded by wjo:FOL01_0195 or spet:CEP67_09310 or spet:CEP67_08905 or syf:Synpcc7942_2454 or spet:CEP67_02645.
- Guanine + deoxyribose-1-phosphate => Phosphate + Deoxyguanosine in the cytosol. Deoxyguanosine:orthophosphate ribosyltransferase (EC 2.4.2.1, 2.4.2.4), encoded by spet:CEP67_04710.
- Guanine + Ribose 1-phosphate => Phosphate + Guanosine in the cytosol. Purine Nucleoside Phosphorylase (EC 2.4.2.1, 2.4.2.15), encoded by spet:CEP67_04710.
- H2O + Adenosine <=> Adenine + beta-D-Ribofuranose in the cytosol. N-Ribosyladenine Ribohydrolase (EC 3.2.2.1, 3.2.2.7), encoded by ppe:PEPE_0161 or spet:CEP67_07110.
- PRPP + Adenine => PPi + AMP + H+ in the cytosol. ADENPRIBOSYLTRAN-RXN (EC 2.4.2.7, 2.4.2.8), encoded by spet:CEP67_09310 or syf:Synpcc7942_2454 or spet:CEP67_02645.
- Phosphate + Adenosine <=> Adenine + Ribose 1-phosphate in the cytosol. Purine Nucleoside Phosphorylase (EC 2.4.2.1), encoded by spet:CEP67_04710.
- Adenine + deoxyribose-1-phosphate => Phosphate + Deoxyadenosine in the cytosol. Deoxyadenosine:orthophosphate ribosyltransferase (EC 2.4.2.1), encoded by spet:CEP67_04710.
- Deoxyadenosine + ATP <=> ADP + H+ + dAMP in the cytosol. ATP:deoxyadenosine 5'-phosphotransferase (EC 2.7.1.76), encoded by spet:CEP67_09820.
- H2O + dAMP => Phosphate + Deoxyadenosine in the cytosol. 2'-Deoxyadenosine 5'-monophosphate phosphohydrolase (EC 3.1.3.5), encoded by bpus:UP12_04735 or run:DR864_02060 or sff:FOB90_10370 or bih:BIP78_1623 or nmk:CHR53_23625.
- HYXN + Ribose 1-phosphate => Phosphate + Inosine in the cytosol. Inosine:Phosphate Alpha-D-Ribosyltransferase (EC 2.4.2.1, 2.4.2.15), encoded by spet:CEP67_04710.
- XAN + Ribose 1-phosphate => Phosphate + Xanthosine in the cytosol. Xanthosine:Orthophosphate Ribosyltransferase (EC 2.4.2.-, 2.4.2.1), encoded by spet:CEP67_04710.
- Xanthosine + H2O <=> D-Ribose + XAN in the cytosol. RXN0-363 (EC 3.2.2.1, 3.2.2.8), encoded by ppe:PEPE_0161 or spet:CEP67_07110.
- XAN + PRPP => XMP + PPi + H+ in the cytosol. Xmp:Pyrophosphate Phosphoribosyltransferase (EC 2.4.2.22, 2.4.2.8), encoded by wjo:FOL01_0195 or spet:CEP67_09310 or spet:CEP67_08905.
- H2O + ATP + L-Glutamine + XMP => PPi + AMP + L-Glutamate + 3 H+ + GMP in the cytosol. GMP synthase (EC 6.3.5.2), encoded by lsz:JCM16776_0247 or spet:CEP67_08920.
- H2O + XMP => Phosphate + Xanthosine in the cytosol. Xanthosine 5'-Phosphate Phosphohydrolase (EC 3.1.3.5), encoded by bpus:UP12_04735 or run:DR864_02060 or sff:FOB90_10370 or bih:BIP78_1623 or nmk:CHR53_23625.
- HYXN + deoxyribose-1-phosphate => Deoxyinosine + Phosphate in the cytosol. Deoxyinosine:orthophosphate ribosyltransferase (EC 2.4.2.1, 2.4.2.4), encoded by spet:CEP67_04710.
- =>. ATP:ADP phosphatransferase, encoded by spet:CEP67_01885. Closed in the default model.
- ATP + GDP <=> ADP + GTP in the cytosol. Gdp Phosphotransferase (EC 2.7.4.6), encoded by spet:CEP67_01885.
- dIDP + ATP <=> dITP + ADP in the cytosol. Atp:Didp Phosphotransferase (EC 2.7.4.6), encoded by spet:CEP67_01885.
- H2O + dITP => dIMP + PPi + 2 H+ in the cytosol. 2'-Deoxyinosine-5'-triphosphate pyrophosphohydrolase (EC 3.6.1.-, 3.6.1.19), encoded by ntr:B0W44_04475 or spet:CEP67_00555.
- PPi + APS => ATP + Sulfate in the cytosol. Sulfate Adenylyltransferase (EC 2.7.7.4), encoded by bja:bll1475 or gur:Gura_3828 or spet:CEP67_07490 or pmob:HG718_01310 or ahu:A6A40_03165 or aeh:Mlg_1260 or fer:FNB15_04195.
- 2',3'-Cyclic GMP + H2O <=> Gp + H+ in the cytosol. 2',3'-Cyclic GMP 3'-nucleotidohydrolase (EC 3.1.4.16), encoded by spet:CEP67_11915 or nmk:CHR53_23625.
- H2O + Gp => Phosphate + Guanosine in the cytosol. 3'-nucleotidase (GMP) (EC 3.1.3.6), encoded by spet:CEP67_11915 or nmk:CHR53_23625.
- 2',3'-Cyclic AMP + H2O <=> 3'-AMP + H+ in the cytosol. 2',3'-Cyclic AMP 3'-nucleotidohydrolase (EC 3.1.4.16), encoded by spet:CEP67_11915 or nmk:CHR53_23625.
- H2O + 3'-AMP => Phosphate + Adenosine in the cytosol. 3'-Adenosine monophosphate phosphohydrolase (EC 3.1.3.6), encoded by spet:CEP67_11915 or nmk:CHR53_23625.
- Adenosine + ATP => ADP + AMP + H+ in the cytosol. ADENOSINE-KINASE-RXN (EC 2.7.1.20, 2.7.1.74), encoded by spet:CEP67_09820.
- H2O + GTP => PPi + 2 H+ + GMP in the cytosol. GTP diphosphohydrolase (diphosphate-forming) (EC 3.6.1.19, 3.6.1.8), encoded by cug:C1N91_03625 or ntr:B0W44_04475 or spet:CEP67_00555.
- H2O + ATP => PPi + AMP + 2 H+ in the cytosol. ATP Pyrophosphatase (EC 3.6.1.8), encoded by cug:C1N91_03625.
- ATP + GTP <=> Guanosine 5'-triphosphate,3'-diphosphate + AMP + 2 H+ in the cytosol. Gtp Diphosphokinase (EC 2.7.6.5), encoded by spet:CEP67_02640 or spet:CEP67_11825.
- H2O + Guanosine 5'-triphosphate,3'-diphosphate => Phosphate + H+ + Guanosine 3',5'-bis(diphosphate) in the cytosol. Guanosine-5'-Triphosphate,3'-Diphosphate Pyrophosphatase (EC 3.6.1.11, 3.6.1.40), encoded by tav:G4V39_10830.
- Guanosine 3',5'-bis(diphosphate) + H2O => PPi + GDP in the cytosol. Guanosine-3',5'-bis(diphosphate) 3'-pyrophosphohydrolase (EC 3.1.7.2), encoded by spet:CEP67_02640.
- XTP + H2O => PPi + 2 H+ + XMP in the cytosol. XTP pyrophosphohydrolase (EC 3.6.1.-, 3.6.1.19, 3.6.1.66), encoded by ntr:B0W44_04475 or spet:CEP67_00555.
- H2O + AMP => Phosphate + Adenosine in the cytosol. 5'-Nucleotidase (EC 3.1.3.5), encoded by bpus:UP12_04735 or run:DR864_02060 or sff:FOB90_10370 or bih:BIP78_1623 or nmk:CHR53_23625.
- ATP + APS => AppppA + Sulfate + H+ in the cytosol. APS:ATP adenylyltransferase (EC 2.7.7.53), encoded by cef:CE0265.
- ATP + ADP => Phosphate + H+ + AppppA in the cytosol. ADP:ATP adenylyltransferase (EC 2.7.7.53), encoded by cef:CE0265.
- 5'-Phosphoribosyl-4-carboxy-5-aminoimidazole => H+ + 5-phosphoribosyl-5-carboxyaminoimidazole in the cytosol. 5-carboxyamino-1-(5-phospho-D-ribosyl)imidazole carboxymutase (EC 5.4.99.18), encoded by spet:CEP67_00155.
- H2O + L-Glutamine + PRPP => PPi + L-Glutamate + H+ + 5-Phosphoribosylamine in the cytosol. Glutamine Ribosylpyrophosphate 5-Phosphate Amidotransferase (EC 2.4.2.14), encoded by spet:CEP67_00185.
- 5-Phosphoribosylamine + ATP + Glycine => GAR + ADP + Phosphate + H+ in the cytosol. Phosphoribosylglycinamide Synthetase (EC 6.3.4.13), encoded by spet:CEP67_00205.
- 5-Amino-4-imidazolecarboxyamide + PRPP => AICAR + PPi + H+ in the cytosol. 1-(5'-Phosphoribosyl)-5-Amino-4-Imidazolecarboxamide:Pyrophosphate Phosphoribosyltransferase (EC 2.4.2.7), encoded by syf:Synpcc7942_2454 or spet:CEP67_02645.
- ATP + L-Aspartate + 5'-Phosphoribosyl-4-carboxy-5-aminoimidazole => ADP + Phosphate + 2 H+ + SAICAR in the cytosol. Phosphoribosylaminoimidazole-Succinocarboxamide Synthetase (EC 6.3.2.6), encoded by spet:CEP67_00165.